Glyoxylate and dicarboxylate metabolism in Enterobacter timonensis DSM 101775
Subsystem of AGORA2 Enterobacter timonensis DSM 101775, a genome-scale metabolic model of Enterobacter timonensis DSM 101775, version 2.01. It holds 10 reactions and 13 genes.

1. Formate Dehydrogenase (FDH), EC 1.2.1.2
   Formate + NAD+ -> CO2 + NADH  (cytosol)
   Genes: BN3796_RS14805 or BN3796_RS14795 or BN3796_RS14800 or BN3796_RS00405 or BN3796_RS00415 or BN3796_RS00410

2. Glycolaldehyde dehydrogenase (GCALDDr), EC 1.2.1.21
   glycolaldehyde + H2O + NAD+ <-> glycolate + 2 H+ + NADH  (cytosol)
   Genes: BN3796_RS15220

3. Glyoxylate synthase, reversible (GLXS), EC 2.3.3.9
   CoA + H+ + L-malate <-> Acetyl-CoA + glyoxylate + H2O  (cytosol)
   Genes: BN3796_RS02360

4. Glyoxylate Oxidase (GLXO1)
   glyoxylate + H2O + NAD+ -> 2 H+ + NADH + oxalate(2-)  (cytosol)
   Genes: BN3796_RS06030

5. Glycolate dehydrogenase (NAD) (GLYCLTDx), EC 1.1.1.26
   glyoxylate + H+ + NADH -> glycolate + NAD+  (cytosol)
   Genes: BN3796_RS12590

6. lacaldehyde reductase (S-propane-1,2-diol forming) (LCARS), EC 1.1.1.77
   H+ + (S)-lactaldehyde + NADH <-> (S)-propane-1,2-diol + NAD+  (cytosol)

7. Phosphoglycolate Phosphatase (PGLYCP), EC 3.1.3.18
   2-phosphonatoglycolate(3-) + H2O -> glycolate + phosphate  (cytosol)
   Genes: BN3796_RS02955

8. tartronate semialdehyde reductase irreversible (TRSAR)
   2-Hydroxy-3-oxopropanoate + H+ + NADH -> D-glycerate + NAD+  (cytosol)
   Genes: BN3796_RS04145

9. Glycerate Kinase (GLYCK2), EC 2.7.1.165, 2.7.1.31
   ATP + D-glycerate -> D-Glycerate 2-phosphate + ADP + H+  (cytosol)
   Genes: BN3796_RS04150

10. tartronate semialdehyde reductase, NADP (TRSARry), EC 1.1.1.60
   2-Hydroxy-3-oxopropanoate + H+ + NADPH <-> D-glycerate + NADP+  (cytosol)
   Genes: BN3796_RS04145

Genes: BN3796_RS14805, BN3796_RS14795, BN3796_RS14800, BN3796_RS00405, BN3796_RS00415, BN3796_RS00410, BN3796_RS15220, BN3796_RS06030, BN3796_RS02360, BN3796_RS04150, BN3796_RS12590, BN3796_RS02955, BN3796_RS04145